Thiamine metabolism in an organism or community that the file does not name
Subsystem of S44_minglc_871_04-11-2021 (andreas-wagner-uzh/community-assembly-2022), a genome-scale metabolic model of an organism or community that the file does not name. It holds 3 reactions.
The model file names no subsystems; reactions are grouped by the subsystem or pathway that their identifiers have in BiGG, VMH, KEGG or MetaCyc, so a group may be only a fragment of its pathway.

1. thiamin phosphatase, extracellular
   H2O + thmmp => Phosphate + thm  (cytosol)

2. ATP:thiamin pyrophosphotransferase
   ATP + thm => AMP + TPP  (cytosol)

3. glycine oxidase
   Glycine => 2 H+ + dhgly  (cytosol)